B_producta (DriesClose/Validation-PaRMMoSaHN): pinoresinol degradation
Organism: an organism or community that the file does not name
5 reactions and 1 gene.

reaction | equation | compartment | EC | gene rule | PMID
3-oxoadipate:NAD+ oxidoreductase | H+ + NADH + Maleylacetate → NAD + 3-Oxoadipate | cytosol | 1.3.1.32 | OCPOBL_13455 | -
3-oxoadipate:NADP+ oxidoreductase | H+ + NADPH + Maleylacetate → NADP + 3-Oxoadipate | cytosol | 1.3.1.32 | OCPOBL_13455 | -
vanillin:NAD oxidoreductase | H2O + NAD + Vanillin → 2 H+ + NADH + Vanillate | cytosol | 1.2.1.67 | OCPOBL_13455 | -
Vanillin: NAD oxidoreductase (34dhbald) | H2O + NAD + Protocatechualdehyde ⇌ H+ + NADH + Protocatechuate | cytosol | 1.2.1.67 | OCPOBL_13455 | -
maleylacetate reductase | H+ + NADH + 5-Methylmaleylacetate → NAD + 2-Methyl-3-oxoadipate | cytosol | 1.3.1.32 | OCPOBL_13455 | -